A KEGG organism pathway
Organism: Abiotrophia defectiva (Prokaryotes > Bacteria > Bacilli > Abiotrophia)
The steps and any description are KEGG's general ones. This genome's genes are matched to them by orthology.
Only part of this genome's gene assignments is listed here. (part 4 of 4)

Further reactions
Galactitol <=> Galactitol 1-phosphate. Galactitol + Protein N(pi)-phospho-L-histidine <=> Galactitol 1-phosphate + Protein histidine (R05570, EC 2.7.1.200). Catalysed by galactitol PTS system EIIA component: FOC79_02250, FOC79_02335; galactitol PTS system EIIB component: FOC79_02240, FOC79_02330.
UDP-L-arabinose <=> UDP-L-arabinofuranose (R09009, EC 5.4.99.9). Catalysed by UDP-galactopyranose mutase: glf.
Lactose <=> alpha-D-Glucose + D-Galactose. Lactose + H2O <=> alpha-D-Glucose + D-Galactose (R01678, EC 3.2.1.23). Catalysed by beta-galactosidase: FOC79_02205, FOC79_05760.
Raffinose <=> Sucrose. Raffinose + H2O <=> D-Galactose + Sucrose (R01103, EC 3.2.1.22). Catalysed by alpha-galactosidase: FOC79_01690, FOC79_02425.
Raffinose <=> Melibiose. Raffinose + H2O <=> Melibiose + D-Fructose (R02410, EC 3.2.1.26). Catalysed by beta-fructofuranosidase: FOC79_01985, FOC79_03245.
Melibiose <=> D-Glucose. Melibiose + H2O <=> D-Galactose + D-Glucose (R01101, EC 3.2.1.22). Catalysed by alpha-galactosidase: FOC79_01690, FOC79_02425.
Stachyose <=> D-Gal alpha 1->6D-Gal alpha 1->6D-Glucose. Stachyose + H2O <=> D-Gal alpha 1->6D-Gal alpha 1->6D-Glucose + D-Fructose (R03635, EC 3.2.1.26). Catalysed by beta-fructofuranosidase: FOC79_01985, FOC79_03245.
D-Gal alpha 1->6D-Gal alpha 1->6D-Glucose <=> D-Galactose. D-Gal alpha 1->6D-Gal alpha 1->6D-Glucose + H2O <=> D-Galactose + Melibiose (R05549, EC 3.2.1.22). Catalysed by alpha-galactosidase: FOC79_01690, FOC79_02425.
Raffinose <=> Stachyose. Stachyose + H2O <=> Raffinose + D-Galactose (R03634, EC 3.2.1.22). Catalysed by alpha-galactosidase: FOC79_01690, FOC79_02425.
sn-Glycerol 3-phosphate <=> Glycerone phosphate. sn-Glycerol 3-phosphate + NAD+ <=> Glycerone phosphate + NADH + H+ (R00842, EC 1.1.1.94). Catalysed by glycerol-3-phosphate dehydrogenase (NAD(P)+): FOC79_03640.
sn-Glycerol 3-phosphate <=> Glycerone phosphate. sn-Glycerol 3-phosphate + NADP+ <=> Glycerone phosphate + NADPH + H+ (R00844, EC 1.1.1.94). Catalysed by glycerol-3-phosphate dehydrogenase (NAD(P)+): FOC79_03640.
sn-Glycerol 3-phosphate <=> 1-Acyl-sn-glycerol 3-phosphate. Acyl phosphate + sn-Glycerol 3-phosphate <=> 1-Acyl-sn-glycerol 3-phosphate + Orthophosphate (R12241, EC 2.3.1.275). Catalysed by acyl phosphate:glycerol-3-phosphate acyltransferase: plsY (FOC79_09170).
1,2-Diacyl-sn-glycerol <=> Phosphatidate. ATP + 1,2-Diacyl-sn-glycerol <=> ADP + Phosphatidate (R02240, EC 2.7.1.107). Catalysed by diacylglycerol kinase (ATP): FOC79_08480.
1,2-Diacyl-sn-glycerol <=> 1,2-Diacyl-3-alpha-D-glucosyl-sn-glycerol. UDP-glucose + 1,2-Diacyl-sn-glycerol <=> UDP + 1,2-Diacyl-3-alpha-D-glucosyl-sn-glycerol (R10850, EC 2.4.1.337). Catalysed by 1,2-diacylglycerol 3-alpha-glucosyltransferase: FOC79_01890.
1,2-Diacyl-3-alpha-D-glucosyl-sn-glycerol <=> alpha-Kojibiosyldiacylglycerol. UDP-glucose + 1,2-Diacyl-3-alpha-D-glucosyl-sn-glycerol <=> UDP + alpha-Kojibiosyldiacylglycerol (R05164, EC 2.4.1.208). Catalysed by 1,2-diacylglycerol-3-alpha-glucose alpha-1,2-glucosyltransferase: FOC79_05305.
N-Acetyl-D-glucosamine 6-phosphate <=> D-Glucosamine 6-phosphate. N-Acetyl-D-glucosamine 6-phosphate + H2O <=> D-Glucosamine 6-phosphate + Acetate (R02059, EC 3.5.1.25). Catalysed by N-acetylglucosamine-6-phosphate deacetylase: nagA (FOC79_04805).
N-Acetyl-D-glucosamine 6-phosphate <=> N-Acetyl-D-mannosamine 6-phosphate (R02087, EC 5.1.3.9). Catalysed by N-acylglucosamine-6-phosphate 2-epimerase: FOC79_01595.
N-Acetyl-D-glucosamine 6-phosphate <=> N-Acetylmuramic acid 6-phosphate. (R)-Lactate + N-Acetyl-D-glucosamine 6-phosphate <=> N-Acetylmuramic acid 6-phosphate + H2O (R08555, EC 4.2.1.126). Catalysed by N-acetylmuramic acid 6-phosphate etherase: murQ (FOC79_05985).
Lactosylceramide <=> Globotriaosylceramide. H2O + Globotriaosylceramide <=> D-Galactose + Lactosylceramide (R05961, EC 3.2.1.22). Catalysed by alpha-galactosidase: FOC79_01690, FOC79_02425.
Globotriaosylceramide <=> Globoside. H2O + Globoside <=> N-Acetyl-D-galactosamine + Globotriaosylceramide (R05963, EC 3.2.1.52). Catalysed by hexosaminidase: FOC79_05255.
GM3 <=> GM2. GM2 + H2O <=> GM3 + N-Acetyl-D-galactosamine (R06004, EC 3.2.1.52). Catalysed by hexosaminidase: FOC79_05255.
CDP-diacylglycerol <=> Phosphatidylglycerophosphate. CDP-diacylglycerol + sn-Glycerol 3-phosphate <=> CMP + Phosphatidylglycerophosphate (R01801, EC 2.7.8.5). Catalysed by CDP-diacylglycerol---glycerol-3-phosphate 3-phosphatidyltransferase: pgsA (FOC79_00415).
Phosphatidylglycerophosphate <=> Phosphatidylglycerol. Phosphatidylglycerophosphate + H2O <=> Phosphatidylglycerol + Orthophosphate (R02029, EC 3.1.3.27). Catalysed by phosphatidylglycerophosphatase: FOC79_01875.
Cardiolipin <=> Phosphatidylglycerol. 2 Phosphatidylglycerol <=> Cardiolipin + Glycerol (R07390, EC 2.7.8.-). Catalysed by cardiolipin synthase A/B: cls (FOC79_02880).
D-Glucose 6-phosphate <=> D-Glucose. ATP + D-Glucose <=> ADP + D-Glucose 6-phosphate (R00299, EC 2.7.1.2). Catalysed by glucokinase: FOC79_00055, FOC79_04790.
D-Glucose 6-phosphate <=> D-Fructose 6-phosphate (R00771, EC 5.3.1.9). Catalysed by glucose-6-phosphate isomerase: FOC79_05525.
Lactosylceramide <=> Glucosylceramide. Lactosylceramide + H2O <=> Glucosylceramide + D-Galactose (R03355, EC 3.2.1.23). Catalysed by beta-galactosidase: FOC79_02205, FOC79_05760.
Lactosylceramide sulfate <=> Gangliotriaosylceramide-II3 sulfate. Gangliotriaosylceramide-II3 sulfate + H2O <=> Lactosylceramide sulfate + N-Acetyl-D-galactosamine (R12963, EC 3.2.1.52). Catalysed by hexosaminidase: FOC79_05255.
Glutathione disulfide <=> Glutathione. 2 Glutathione + NADP+ <=> Glutathione disulfide + NADPH + H+ (R00115, EC 1.8.1.7). Catalysed by glutathione reductase (NADPH): gorA (FOC79_08150).
Glutathione disulfide <=> Glutathione. Hydrogen peroxide + 2 Glutathione <=> Glutathione disulfide + 2 H2O (R00274, EC 1.11.1.9). Catalysed by glutathione peroxidase: FOC79_07450.
L-Fucose <=> L-Fuculose (R03163, EC 5.3.1.25, 5.3.1.3). Catalysed by L-fucose/D-arabinose isomerase: FOC79_06255.
L-Fuculose 1-phosphate <=> Glycerone phosphate. L-Fuculose 1-phosphate <=> Glycerone phosphate + (S)-Lactaldehyde (R02262, EC 4.1.2.17). Catalysed by L-fuculose-phosphate aldolase: FOC79_06250.
Peptide <=> L-Proline. Peptide + H2O <=> L-Proline + Peptide (R00135, EC 3.4.11.5). Catalysed by proline iminopeptidase: pip (FOC79_09340).
L-Asparagine <=> L-Aspartate. L-Asparagine + H2O <=> L-Aspartate + Ammonia (R00485, EC 3.5.1.1). Catalysed by L-asparaginase: FOC79_07110.
ITP <=> IMP. ITP + H2O <=> IMP + Diphosphate (R00720, EC 3.6.1.66). Catalysed by XTP/dITP diphosphohydrolase: FOC79_00935.
Ethanol <=> Acetaldehyde. Ethanol + NAD+ <=> Acetaldehyde + NADH + H+ (R00754, EC 1.1.1.1). Catalysed by acetaldehyde dehydrogenase / alcohol dehydrogenase: adhE.
ADP-ribose <=> D-Ribose 5-phosphate. ADP-ribose + H2O <=> AMP + D-Ribose 5-phosphate (R01054, EC 3.6.1.13, 3.6.1.-). Catalysed by ADP-ribose diphosphatase: FOC79_07840.
Butanal <=> Butanoyl-CoA. Butanal + CoA + NAD+ <=> Butanoyl-CoA + NADH + H+ (R01172, EC 1.2.1.10). Catalysed by acetaldehyde dehydrogenase / alcohol dehydrogenase: adhE.
Deoxycytidine <=> dCMP. dCMP + H2O <=> Deoxycytidine + Orthophosphate (R01664, EC 3.1.3.5). Catalysed by 5'-nucleotidase / UDP-sugar diphosphatase: FOC79_03785.
(R)-S-Lactoylglutathione <=> (R)-Lactate. (R)-S-Lactoylglutathione + H2O <=> Glutathione + (R)-Lactate (R01736, EC 3.1.2.6). Catalysed by hydroxyacylglutathione hydrolase: FOC79_06545.
O-Acetyl-L-homoserine <=> L-Homoserine. Acetyl-CoA + L-Homoserine <=> CoA + O-Acetyl-L-homoserine (R01776, EC 2.3.1.31). Catalysed by homoserine O-succinyltransferase/O-acetyltransferase: metA.
O-Acetyl-L-homoserine <=> L-Homocysteine. O-Acetyl-L-homoserine + Thiosulfate + Thioredoxin + H+ <=> L-Homocysteine + Sulfite + Thioredoxin disulfide + Acetate (R02026). Catalysed by cystathionine gamma-synthase: FOC79_02670.
(S)-Lactaldehyde <=> Methylglyoxal. (S)-Lactaldehyde + NAD+ <=> Methylglyoxal + NADH + H+ (R10715, EC 1.1.1.6). Catalysed by glycerol dehydrogenase: FOC79_06230.
Nicotinamide-beta-riboside <=> Nicotinamide. Nicotinamide-beta-riboside + Orthophosphate <=> Nicotinamide + alpha-D-Ribose 1-phosphate (R02294, EC 2.4.2.1). Catalysed by purine-nucleoside phosphorylase: FOC79_00665; purine-nucleoside phosphorylase: deoD.
Nicotinamide-beta-riboside <=> Nicotinamide D-ribonucleotide. Nicotinamide D-ribonucleotide + H2O <=> Nicotinamide-beta-riboside + Orthophosphate (R02323, EC 3.1.3.5). Catalysed by 5'-nucleotidase / UDP-sugar diphosphatase: FOC79_03785.
Nicotinamide D-ribonucleotide <=> NAD+. ATP + Nicotinamide D-ribonucleotide <=> Diphosphate + NAD+ (R00137, EC 2.7.7.1, 2.7.7.18). Catalysed by nicotinate-nucleotide adenylyltransferase: nadD; HTH-type transcriptional regulator, transcriptional repressor of NAD biosynthesis genes: FOC79_06325.
Nicotinamide D-ribonucleotide <=> Nicotinamide. Nicotinamide D-ribonucleotide + Diphosphate <=> Nicotinamide + 5-Phospho-alpha-D-ribose 1-diphosphate (R01271, EC 2.4.2.12). Catalysed by nicotinamide phosphoribosyltransferase: FOC79_07125.
Nicotinamide-beta-riboside <=> Nicotinamide D-ribonucleotide. ATP + Nicotinamide-beta-riboside <=> ADP + Nicotinamide D-ribonucleotide (R02324, EC 2.7.1.22). Catalysed by HTH-type transcriptional regulator, transcriptional repressor of NAD biosynthesis genes: FOC79_06325.
L-Rhamnulose <=> L-Rhamnulose 1-phosphate. ATP + L-Rhamnulose <=> ADP + L-Rhamnulose 1-phosphate (R03014, EC 2.7.1.5). Catalysed by rhamnulokinase: FOC79_06285.
L-Rhamnulose 1-phosphate <=> Glycerone phosphate. L-Rhamnulose 1-phosphate <=> Glycerone phosphate + (S)-Lactaldehyde (R02263, EC 4.1.2.19). Catalysed by rhamnulose-1-phosphate aldolase: rhaD.
Deoxycytidine <=> Deoxyuridine. Deoxycytidine + H2O <=> Deoxyuridine + Ammonia (R02485, EC 3.5.4.5). Catalysed by cytidine deaminase: FOC79_07700.
Deoxyuridine <=> dUMP. ATP + Deoxyuridine <=> ADP + dUMP (R02099, EC 2.7.1.21). Catalysed by thymidine kinase: FOC79_01660.
Deoxyuridine <=> dUMP. dUMP + H2O <=> Deoxyuridine + Orthophosphate (R02102, EC 3.1.3.5). Catalysed by 5'-nucleotidase / UDP-sugar diphosphatase: FOC79_03785.
Deoxyuridine <=> Uracil. Deoxyuridine + Orthophosphate <=> Uracil + 2-Deoxy-D-ribose 1-phosphate (R02484, EC 2.4.2.2, 2.4.2.1). Catalysed by pyrimidine-nucleoside phosphorylase: FOC79_01750; purine-nucleoside phosphorylase: FOC79_00665; purine-nucleoside phosphorylase: deoD.
(R)-S-Lactoylglutathione <=> Methylglyoxal. (R)-S-Lactoylglutathione <=> Glutathione + Methylglyoxal (R02530, EC 4.4.1.5). Catalysed by lactoylglutathione lyase: FOC79_07695.
beta-D-Fructose 6-phosphate <=> alpha-D-Glucose 6-phosphate. alpha-D-Glucose 6-phosphate <=> beta-D-Fructose 6-phosphate (R02740, EC 5.3.1.9). Catalysed by glucose-6-phosphate isomerase: FOC79_05525.
2-Deoxy-D-ribose 1-phosphate <=> 2-Deoxy-D-ribose 5-phosphate (R02749, EC 5.4.2.7). Catalysed by phosphopentomutase: deoB.
2-Deoxy-D-ribose 5-phosphate <=> D-Glyceraldehyde 3-phosphate. 2-Deoxy-D-ribose 5-phosphate <=> D-Glyceraldehyde 3-phosphate + Acetaldehyde (R01066, EC 4.1.2.4). Catalysed by deoxyribose-phosphate aldolase: deoC (FOC79_00550).
3-Oxoacyl-[acyl-carrier protein] <=> (3R)-3-Hydroxyacyl-[acyl-carrier protein]. (3R)-3-Hydroxyacyl-[acyl-carrier protein] + NADP+ <=> 3-Oxoacyl-[acyl-carrier protein] + NADPH + H+ (R02767, EC 1.1.1.100). Catalysed by 3-oxoacyl-[acyl-carrier protein] reductase: fabG.
(3R)-3-Hydroxyacyl-[acyl-carrier protein] <=> trans-2,3-Dehydroacyl-[acyl-carrier protein]. (3R)-3-Hydroxyacyl-[acyl-carrier protein] <=> trans-2,3-Dehydroacyl-[acyl-carrier protein] + H2O (R10208, EC 4.2.1.59). Catalysed by 3-hydroxyacyl-[acyl-carrier-protein] dehydratase: fabZ.
UDP-N-acetylmuramoyl-L-alanine <=> UDP-N-acetylmuramoyl-L-alanyl-D-glutamate. ATP + UDP-N-acetylmuramoyl-L-alanine + D-Glutamate <=> ADP + Orthophosphate + UDP-N-acetylmuramoyl-L-alanyl-D-glutamate (R02783, EC 6.3.2.9). Catalysed by UDP-N-acetylmuramoylalanine--D-glutamate ligase: FOC79_01175.
UDP-N-acetylmuramoyl-L-alanyl-gamma-D-glutamyl-L-lysine <=> UDPMurNAc(oyl-L-Ala-D-gamma-Glu-L-Lys-D-Ala-D-Ala). ATP + UDP-N-acetylmuramoyl-L-alanyl-gamma-D-glutamyl-L-lysine + D-Alanyl-D-alanine <=> ADP + Orthophosphate + UDPMurNAc(oyl-L-Ala-D-gamma-Glu-L-Lys-D-Ala-D-Ala) (R04573, EC 6.3.2.10). Catalysed by UDP-N-acetylmuramoyl-tripeptide--D-alanyl-D-alanine ligase: FOC79_06515.
UDPMurNAc(oyl-L-Ala-D-gamma-Glu-L-Lys-D-Ala-D-Ala) <=> MurAc(oyl-L-Ala-D-gamma-Glu-L-Lys-D-Ala-D-Ala)-diphospho-undecaprenol. UDPMurNAc(oyl-L-Ala-D-gamma-Glu-L-Lys-D-Ala-D-Ala) + di-trans,poly-cis-Undecaprenyl phosphate <=> UMP + MurAc(oyl-L-Ala-D-gamma-Glu-L-Lys-D-Ala-D-Ala)-diphospho-undecaprenol (R05629, EC 2.7.8.13). Catalysed by phospho-N-acetylmuramoyl-pentapeptide-transferase: FOC79_01180.
MurAc(oyl-L-Ala-D-gamma-Glu-L-Lys-D-Ala-D-Ala)-diphospho-undecaprenol <=> Undecaprenyl-diphospho-N-acetylmuramoyl-(N-acetylglucosamine)-L-alanyl-gamma-D-glutamyl-L-lysyl-D-alanyl-D-alanine. MurAc(oyl-L-Ala-D-gamma-Glu-L-Lys-D-Ala-D-Ala)-diphospho-undecaprenol + UDP-N-acetyl-alpha-D-glucosamine <=> Undecaprenyl-diphospho-N-acetylmuramoyl-(N-acetylglucosamine)-L-alanyl-gamma-D-glutamyl-L-lysyl-D-alanyl-D-alanine + UDP (R05662, EC 2.4.1.227). Catalysed by UDP-N-acetylglucosamine--N-acetylmuramyl-(pentapeptide) pyrophosphoryl-undecaprenol N-acetylglucosamine transferase: murG.
Undecaprenyl-diphospho-N-acetylmuramoyl-(N-acetylglucosamine)-L-alanyl-gamma-D-glutamyl-L-lysyl-D-alanyl-D-alanine <=> Undecaprenyl-diphospho-N-acetylmuramoyl-(N-acetylglucosamine)-L-alanyl-D-isoglutaminyl-L-lysyl-D-alanyl-D-alanine. ATP + Undecaprenyl-diphospho-N-acetylmuramoyl-(N-acetylglucosamine)-L-alanyl-gamma-D-glutamyl-L-lysyl-D-alanyl-D-alanine + Ammonia <=> ADP + Orthophosphate + Undecaprenyl-diphospho-N-acetylmuramoyl-(N-acetylglucosamine)-L-alanyl-D-isoglutaminyl-L-lysyl-D-alanyl-D-alanine (R05030, EC 6.3.5.13). Catalysed by lipid II isoglutaminyl synthase (glutamine-hydrolysing): FOC79_01675; lipid II isoglutaminyl synthase (glutamine-hydrolysing): FOC79_01680.
XTP <=> Xanthosine 5'-phosphate. XTP + H2O <=> Xanthosine 5'-phosphate + Diphosphate (R02720, EC 3.6.1.66). Catalysed by XTP/dITP diphosphohydrolase: FOC79_00935.
Pantetheine <=> Pantetheine 4'-phosphate. ATP + Pantetheine <=> ADP + Pantetheine 4'-phosphate (R02971, EC 2.7.1.33). Catalysed by type I pantothenate kinase: FOC79_04985.
3-Mercaptolactate <=> Mercaptopyruvate. 3-Mercaptolactate + NAD+ <=> Mercaptopyruvate + NADH + H+ (R03104, EC 1.1.1.27). Catalysed by L-lactate dehydrogenase: FOC79_04535.
UDP-N-acetylmuramoyl-L-alanine <=> UDP-N-acetylmuramate. ATP + UDP-N-acetylmuramate + L-Alanine <=> ADP + Orthophosphate + UDP-N-acetylmuramoyl-L-alanine (R03193, EC 6.3.2.8). Catalysed by UDP-N-acetylmuramate--alanine ligase: FOC79_06155.
O-Acetyl-L-homoserine <=> L-Cystathionine. O-Acetyl-L-homoserine + L-Cysteine <=> L-Cystathionine + Acetate (R03217, EC 2.5.1.48). Catalysed by cystathionine gamma-synthase: FOC79_02670.
2',3'-Cyclic AMP <=> 3'-AMP. 2',3'-Cyclic AMP + H2O <=> 3'-AMP (R03537, EC 3.1.4.16). Catalysed by 2',3'-cyclic-nucleotide 2'-phosphodiesterase / 3'-nucleotidase: FOC79_04910; 2',3'-cyclic-nucleotide 2'-phosphodiesterase: FOC79_08045.
3'-AMP <=> Adenosine. 3'-AMP + H2O <=> Adenosine + Orthophosphate (R01562, EC 3.1.3.6). Catalysed by 2',3'-cyclic-nucleotide 2'-phosphodiesterase / 3'-nucleotidase: FOC79_04910.
2',3'-Cyclic UMP <=> 3'-UMP. 2',3'-Cyclic UMP + H2O <=> 3'-UMP (R03538, EC 3.1.4.16). Catalysed by 2',3'-cyclic-nucleotide 2'-phosphodiesterase / 3'-nucleotidase: FOC79_04910; 2',3'-cyclic-nucleotide 2'-phosphodiesterase: FOC79_08045.
3'-UMP <=> Uridine. 3'-UMP + H2O <=> Uridine + Orthophosphate (R01877, EC 3.1.3.6). Catalysed by 2',3'-cyclic-nucleotide 2'-phosphodiesterase / 3'-nucleotidase: FOC79_04910.
Carbamate <=> Carbamoyl phosphate. ATP + Carbamate <=> ADP + Carbamoyl phosphate (R01395, EC 6.3.5.5). Catalysed by carbamoyl-phosphate synthase large subunit: carB; carbamoyl-phosphate synthase small subunit: carA.
L-Selenocysteine <=> L-Alanine + Hydrogen selenide. L-Selenocysteine + Reduced acceptor <=> Hydrogen selenide + L-Alanine + Acceptor (R03599, EC 4.4.1.16). Catalysed by cysteine desulfurase / selenocysteine lyase: sufS (FOC79_01275).
Phylloquinone <=> Phylloquinol. Phylloquinone + NADH + H+ <=> Phylloquinol + NAD+ (R03816, EC 1.6.5.2). Catalysed by NAD(P)H dehydrogenase (quinone): FOC79_07010.
Glutaminyl-tRNA <=> L-Glutamyl-tRNA(Gln). Glutaminyl-tRNA + L-Glutamate + Orthophosphate + ADP <=> L-Glutamyl-tRNA(Gln) + L-Glutamine + ATP + H2O (R03905, EC 6.3.5.7). Catalysed by aspartyl-tRNA(Asn)/glutamyl-tRNA(Gln) amidotransferase subunit A: gatA (FOC79_02150); aspartyl-tRNA(Asn)/glutamyl-tRNA(Gln) amidotransferase subunit B: gatB (FOC79_02145); aspartyl-tRNA(Asn)/glutamyl-tRNA(Gln) amidotransferase subunit C: gatC (FOC79_02155).
L-Glutamyl-tRNA(Gln) <=> L-Glutamate. ATP + L-Glutamate + tRNA(Gln) <=> AMP + Diphosphate + L-Glutamyl-tRNA(Gln) (R03651, EC 6.1.1.24). Catalysed by nondiscriminating glutamyl-tRNA synthetase: FOC79_04215.
2',3'-Cyclic CMP <=> 3'-CMP. 2',3'-Cyclic CMP + H2O <=> 3'-CMP (R03929, EC 3.1.4.16). Catalysed by 2',3'-cyclic-nucleotide 2'-phosphodiesterase / 3'-nucleotidase: FOC79_04910; 2',3'-cyclic-nucleotide 2'-phosphodiesterase: FOC79_08045.
3'-CMP <=> Cytidine. 3'-CMP + H2O <=> Cytidine + Orthophosphate (R02370, EC 3.1.3.6). Catalysed by 2',3'-cyclic-nucleotide 2'-phosphodiesterase / 3'-nucleotidase: FOC79_04910.
Globoside <=> alpha-D-Galactosyl-(1->4)-beta-D-galactosyl-(1->4)-beta-D-glucosyl-(1<->1)-ceramide. alpha-D-Galactosyl-(1->4)-beta-D-galactosyl-(1->4)-beta-D-glucosyl-(1<->1)-ceramide + N-Acetyl-D-galactosamine <=> Globoside + H2O (R04184, EC 3.2.1.52). Catalysed by hexosaminidase: FOC79_05255.
alpha-D-Galactosyl-(1->4)-beta-D-galactosyl-(1->4)-beta-D-glucosyl-(1<->1)-ceramide <=> Lactosylceramide. alpha-D-Galactosyl-(1->4)-beta-D-galactosyl-(1->4)-beta-D-glucosyl-(1<->1)-ceramide + H2O <=> D-Galactose + Lactosylceramide (R03618, EC 3.2.1.22). Catalysed by alpha-galactosidase: FOC79_01690, FOC79_02425.
N-Acetyl-D-galactosaminyl-(N-acetylneuraminyl)-D-galactosyl-D-glucosylceramide <=> GM3. N-Acetyl-D-galactosaminyl-(N-acetylneuraminyl)-D-galactosyl-D-glucosylceramide + H2O <=> GM3 + N-Acetyl-D-galactosamine (R04586, EC 3.2.1.52). Catalysed by hexosaminidase: FOC79_05255.
GM3 <=> Lactosylceramide. Lactosylceramide + N-Acetylneuraminate <=> GM3 + H2O (R03491, EC 3.2.1.18). Catalysed by sialidase-1: FOC79_01575.
L-Selenocysteine <=> L-Selenocystathionine. O-Phosphorylhomoserine + L-Selenocysteine <=> L-Selenocystathionine + Orthophosphate (R04944, EC 2.5.1.48). Catalysed by cystathionine gamma-synthase: FOC79_02670.
L-Selenocystathionine <=> Selenohomocysteine. L-Selenocystathionine + H2O <=> Selenohomocysteine + Ammonia + Pyruvate (R04941, EC 4.4.1.13). Catalysed by cysteine-S-conjugate beta-lyase: FOC79_08450.
Selenohomocysteine <=> L-Selenomethionine. Selenohomocysteine + 5-Methyltetrahydropteroyltri-L-glutamate <=> L-Selenomethionine + Tetrahydropteroyltri-L-glutamate (R09365, EC 2.1.1.14). Catalysed by 5-methyltetrahydropteroyltriglutamate--homocysteine methyltransferase: metE.
L-Selenomethionine <=> Selenomethionyl-tRNA(Met). ATP + L-Selenomethionine + tRNA(Met) <=> AMP + Diphosphate + Selenomethionyl-tRNA(Met) (R04773, EC 6.1.1.10). Catalysed by methionyl-tRNA synthetase: metG (FOC79_03540).
L-Selenocysteine <=> L-Selenocystathionine. O-Succinyl-L-homoserine + L-Selenocysteine <=> L-Selenocystathionine + Succinate (R04946, EC 2.5.1.48). Catalysed by cystathionine gamma-synthase: FOC79_02670.
GA2 <=> Lactosylceramide. GA2 + H2O <=> Lactosylceramide + N-Acetyl-D-galactosamine (R03492, EC 3.2.1.52). Catalysed by hexosaminidase: FOC79_05255.
2',3'-Cyclic GMP <=> Guanosine 3'-phosphate. 2',3'-Cyclic GMP + H2O <=> Guanosine 3'-phosphate (R05135, EC 3.1.4.16). Catalysed by 2',3'-cyclic-nucleotide 2'-phosphodiesterase / 3'-nucleotidase: FOC79_04910; 2',3'-cyclic-nucleotide 2'-phosphodiesterase: FOC79_08045.
Guanosine 3'-phosphate <=> Guanosine. Guanosine 3'-phosphate + H2O <=> Guanosine + Orthophosphate (R02148, EC 3.1.3.6). Catalysed by 2',3'-cyclic-nucleotide 2'-phosphodiesterase / 3'-nucleotidase: FOC79_04910.
trans-3-Chloroallyl aldehyde <=> trans-3-Chloro-2-propene-1-ol. trans-3-Chloro-2-propene-1-ol + NAD+ <=> trans-3-Chloroallyl aldehyde + NADH + H+ (R05233, EC 1.1.1.1). Catalysed by acetaldehyde dehydrogenase / alcohol dehydrogenase: adhE.
cis-3-Chloroallyl aldehyde <=> cis-3-Chloro-2-propene-1-ol. cis-3-Chloro-2-propene-1-ol + NAD+ <=> cis-3-Chloroallyl aldehyde + NADH + H+ (R05234, EC 1.1.1.1). Catalysed by acetaldehyde dehydrogenase / alcohol dehydrogenase: adhE.
4-Chlorocatechol <=> 5-Chloro-2-hydroxymuconic semialdehyde. 4-Chlorocatechol + Oxygen <=> 5-Chloro-2-hydroxymuconic semialdehyde (R05406, EC 1.13.11.2). Catalysed by catechol 2,3-dioxygenase: FOC79_06425.
L-Allothreonine <=> Glycine. L-Allothreonine <=> Glycine + Acetaldehyde (R06171, EC 4.1.2.48). Catalysed by threonine aldolase: FOC79_05460.
(R)-Lipoate <=> Lipoyl-AMP. ATP + (R)-Lipoate <=> Diphosphate + Lipoyl-AMP (R07770, EC 6.3.1.20). Catalysed by lipoate---protein ligase: FOC79_00195, FOC79_04665.
Maltose 6'-phosphate <=> Maltose. Maltose 6'-phosphate + H2O <=> Maltose + Orthophosphate (R10486, EC 3.1.3.90). Catalysed by maltose 6'-phosphate phosphatase: FOC79_07795.
Propane-1,2-diol <=> Hydroxyacetone. Propane-1,2-diol + NAD+ <=> Hydroxyacetone + NADH + H+ (R10717, EC 1.1.1.6). Catalysed by glycerol dehydrogenase: FOC79_06230.
(S)-2-Aminobutanoate <=> 2-Oxobutanoate. (S)-2-Aminobutanoate + 2-Oxoglutarate <=> 2-Oxobutanoate + L-Glutamate (R10991, EC 2.6.1.42). Catalysed by branched-chain amino acid aminotransferase: FOC79_01665.
(R)-Lipoate <=> Enzyme N6-(lipoyl)lysine. ATP + (R)-Lipoate + [Lipoyl-carrier protein]-L-lysine <=> Protein N6-(lipoyl)lysine + AMP + Diphosphate (R11143, EC 6.3.1.20). Catalysed by lipoate---protein ligase: FOC79_00195, FOC79_04665.
Acyl-[acyl-carrier protein] <=> Acyl phosphate. Acyl-[acyl-carrier protein] + Orthophosphate <=> Acyl phosphate + Acyl-carrier protein (R12240, EC 2.3.1.274). Catalysed by phosphate acyltransferase: plsX (FOC79_00315).
(R)-Lipoate <=> Lipoylprotein. ATP + (R)-Lipoate + Glycine cleavage system H <=> Lipoylprotein + AMP + Diphosphate (R12433, EC 6.3.1.20). Catalysed by lipoate---protein ligase: FOC79_00195, FOC79_04665.
Dihydrolipoate <=> Dihydrolipoyl-AMP. ATP + Dihydrolipoate <=> Dihydrolipoyl-AMP + Diphosphate (R12434). Catalysed by lipoate---protein ligase: FOC79_00195, FOC79_04665.
Acyl-[acyl-carrier protein] + Malonyl-[acyl-carrier protein] <=> 3-Oxoacyl-[acyl-carrier protein] + CO2 + Acyl-carrier protein (R02768, EC 2.3.1.179). Catalysed by 3-oxoacyl-[acyl-carrier-protein] synthase II: fabF.

Other genes on the map
FOC79_00985: hypothetical protein [K02107]
atpB (FOC79_07905): F-type H+-transporting ATPase subunit a [K02108]
atpF (FOC79_07915): F-type H+-transporting ATPase subunit b [K02109]
atpE (FOC79_07910): F-type H+-transporting ATPase subunit c [K02110]
FOC79_07925: F0F1 ATP synthase subunit alpha [K02111; EC 7.1.2.2, 7.2.2.1]
atpD (FOC79_07935): F0F1 ATP synthase subunit beta [K02112; EC 7.1.2.2, 7.2.2.1]
atpC (FOC79_07940): F-type H+-transporting ATPase subunit epsilon [K02114]
atpG (FOC79_07930): F-type H+-transporting ATPase subunit gamma [K02115]
FOC79_00955: V-type ATP synthase subunit A [K02117; EC 7.1.2.2, 7.2.2.1]
FOC79_00950: V-type ATP synthase subunit B [K02118]
FOC79_00970: hypothetical protein [K02121]
FOC79_06290: fucose isomerase [K02431; EC 5.1.3.29]
FOC79_04795: glucosamine-6-phosphate deaminase [K02564; EC 3.5.99.6]
FOC79_06445: NAD(P)/FAD-dependent oxidoreductase [K03885; EC 1.6.5.9]
FOC79_08250: PBP1A family penicillin-binding protein [K05366; EC 2.4.99.28, 3.4.16.4]
FOC79_02135: D-alanyl-D-alanine carboxypeptidase [K07258; EC 3.4.16.4]
FOC79_03985: D-alanyl-D-alanine carboxypeptidase [K07258; EC 3.4.16.4]
FOC79_09050: M15 family metallopeptidase [K07260; EC 3.4.17.14]
FOC79_01190: penicillin-binding protein 2 [K08724]
FOC79_01685: PBP1A family penicillin-binding protein [K12555; EC 2.4.99.28, 3.4.16.4]

Name of this pathway: Metabolic pathways - Abiotrophia defectiva
KEGG pathway adc01100

Modules complete in this genome
Cysteine biosynthesis, serine => cysteine (M00021)
C10-C20 isoprenoid biosynthesis, bacteria (M00364)
De novo purine biosynthesis, PRPP + glutamine => IMP (M00048)
C1-unit interconversion, prokaryotes (M00140)
Glycolysis, core module involving three-carbon compounds (M00002)
Pentose phosphate pathway (Pentose phosphate cycle) (M00004)
PRPP biosynthesis, ribose-5P => PRPP (M00005)
Pentose phosphate pathway, oxidative phase, glucose-6P => ribulose-5P (M00006)
Pentose phosphate pathway, non-oxidative phase, fructose-6P => ribose-5P (M00007)
Methionine biosynthesis, aspartate => homoserine => methionine (M00017)
Threonine biosynthesis, aspartate => homoserine => threonine (M00018)
Coenzyme A biosynthesis, pantothenate => CoA (M00120)
UDP-Glc biosynthesis, Glc => UDP-Glc (M00549)
Ascorbate degradation, ascorbate => D-xylulose-5P (M00550)
Galactose degradation, Leloir pathway, galactose => alpha-D-glucose-1P (M00632)
UDP-Gal biosynthesis, Gal => UDP-Gal (M00554)
V/A-type ATPase, prokaryotes (M00159)
Phosphate acetyltransferase-acetate kinase pathway, acetyl-CoA => acetate (M00579)
Fatty acid biosynthesis, initiation (M00082)
Fatty acid biosynthesis, elongation (M00083)
Pyruvate oxidation, pyruvate => acetyl-CoA (M00307)
Phosphatidylethanolamine (PE) biosynthesis, PA => PS => PE (M00093)
Glycogen degradation, glycogen => glucose-6P (M00855)
Glycogen biosynthesis, glucose-1P => glycogen/starch (M00854)
UDP-GlcNAc biosynthesis, prokaryotes, Fru-6P => UDP-GlcNAc (M00909)
UDP-MurNAc biosynthesis, Fru-6P => UDP-MurNAc (M00995)
UDP-D-FucNAc4N biosynthesis, UDP-GlcNAc => UDP-D-FucNAc4N (M01037)
UDP-Galf biosynthesis, UDP-Glc => UDP-Galf (M01004)

Related pathways
Glycolysis / Gluconeogenesis; Citrate cycle (TCA cycle); Pentose phosphate pathway; Pentose and glucuronate interconversions; Fructose and mannose metabolism; Galactose metabolism; Ascorbate and aldarate metabolism; Fatty acid biosynthesis; Fatty acid degradation; Ubiquinone and other terpenoid-quinone biosynthesis; Oxidative phosphorylation; Arginine biosynthesis; Purine metabolism; Pyrimidine metabolism; Alanine, aspartate and glutamate metabolism; Glycine, serine and threonine metabolism; Monobactam biosynthesis; Cysteine and methionine metabolism; Valine, leucine and isoleucine degradation; Valine, leucine and isoleucine biosynthesis; Lysine biosynthesis; Lysine degradation; Arginine and proline metabolism; Tyrosine metabolism; Phenylalanine metabolism; Benzoate degradation; Tryptophan metabolism; Phenylalanine, tyrosine and tryptophan biosynthesis; Taurine and hypotaurine metabolism; Selenocompound metabolism; Cyanoamino acid metabolism; D-Amino acid metabolism; Glutathione metabolism; Starch and sucrose metabolism; Other glycan degradation; Amino sugar and nucleotide sugar metabolism; Streptomycin biosynthesis; O-Antigen nucleotide sugar biosynthesis; Exopolysaccharide biosynthesis; Peptidoglycan biosynthesis; Teichoic acid biosynthesis; Glycerolipid metabolism; Inositol phosphate metabolism; Glycerophospholipid metabolism; Sphingolipid metabolism; Pyruvate metabolism; Xylene degradation; Chloroalkane and chloroalkene degradation; Naphthalene degradation; Glyoxylate and dicarboxylate metabolism; Propanoate metabolism; Styrene degradation; Butanoate metabolism; One carbon pool by folate; Methane metabolism; Carbon fixation by Calvin cycle; Other carbon fixation pathways; Thiamine metabolism; Riboflavin metabolism; Vitamin B6 metabolism; Nicotinate and nicotinamide metabolism; Pantothenate and CoA biosynthesis; Biotin metabolism; Lipoic acid metabolism; Folate biosynthesis; Porphyrin metabolism; Terpenoid backbone biosynthesis; Sulfur metabolism
